Nucleotide Salvage Pathway in Escherichia coli O157:H7 str. EDL933 (genome 155864.8)
Subsystem of BiGGr 155864_8, a genome-scale metabolic model of Escherichia coli O157:H7 str. EDL933 (genome 155864.8). It holds 128 reactions and 84 genes.
The model file names no subsystems; reactions are grouped by the subsystem or pathway that their identifiers have in BiGG, VMH, KEGG or MetaCyc, so a group may be only a fragment of its pathway.

1. Ap5A hydrolase, EC 3.6.1.61
   P(1),P(5)-bis(5'-adenosyl) pentaphosphate(5-) + water -> ADP(3-) + ATP(4-) + 2 hydron  (cytosol)
   Genes: LIHHHGLC_00051

2. nucleoside-diphosphate kinase (ATP:dGDP), EC 2.7.4.6
   ATP(4-) + dGDP(3-) <-> ADP(3-) + dGTP(4-)  (cytosol)
   Genes: LIHHHGLC_00518 or LIHHHGLC_03464

3. nucleoside-diphosphate kinase (ATP:dUDP), EC 2.7.4.6
   ATP(4-) + dUDP(3-) <-> ADP(3-) + dUTP(4-)  (cytosol)
   Genes: LIHHHGLC_00518 or LIHHHGLC_03464

4. nucleoside-diphosphate kinase (ATP:dADP), EC 2.7.4.6
   ATP(4-) + dADP(3-) <-> ADP(3-) + dATP(4-)  (cytosol)
   Genes: LIHHHGLC_00518 or LIHHHGLC_03464

5. adentylate kinase (ITP)
   adenosine 5'-monophosphate(2-) + ITP(4-) <-> ADP(3-) + IDP(3-)  (cytosol)
   Genes: LIHHHGLC_00518

6. UMP kinase, EC 2.7.4.14, 2.7.4.22, 2.7.4.4
   ATP(4-) + uridine 5'-monophosphate(2-) <-> ADP(3-) + UDP(3-)  (cytosol)
   Genes: LIHHHGLC_01095 or LIHHHGLC_00167

7. nucleoside-diphosphate kinase (ATP:dCDP), EC 2.7.4.6
   ATP(4-) + dCDP(3-) <-> ADP(3-) + dCTP(4-)  (cytosol)
   Genes: LIHHHGLC_00518 or LIHHHGLC_03464

8. adenylate kinase, EC 2.7.4.3
   adenosine 5'-monophosphate(2-) + ATP(4-) <-> 2 ADP(3-)  (cytosol)
   Genes: LIHHHGLC_00518

9. nucleoside-diphosphate kinase (ATP:UDP), EC 2.7.4.6
   ATP(4-) + UDP(3-) <-> ADP(3-) + UTP(4-)  (cytosol)
   Genes: LIHHHGLC_00518 or LIHHHGLC_03464

10. nucleoside-diphosphate kinase (ATP:CDP), EC 2.7.4.6
   ATP(4-) + CDP(3-) <-> ADP(3-) + CTP(4-)  (cytosol)
   Genes: LIHHHGLC_03464 or LIHHHGLC_00518

11. nucleoside-diphosphate kinase (ATP:dTDP), EC 2.7.4.6
   ATP(4-) + dTDP(3-) <-> ADP(3-) + dTTP(4-)  (cytosol)
   Genes: LIHHHGLC_00518 or LIHHHGLC_03464

12. deoxyguanylate kinase (dGMP:ATP), EC 2.7.4.12, 2.7.4.13, 2.7.4.8
   ATP(4-) + 2'-deoxyguanosine 5'-monophosphate(2-) <-> ADP(3-) + dGDP(3-)  (cytosol)
   Genes: LIHHHGLC_04634

13. dTMP kinase, EC 2.7.4.12, 2.7.4.13, 2.7.4.9
   ATP(4-) + dTMP(2-) <-> ADP(3-) + dTDP(3-)  (cytosol)
   Genes: LIHHHGLC_01553

14. nucleoside-diphosphate kinase (ATP:GDP), EC 2.7.4.6
   ATP(4-) + GDP(3-) <-> ADP(3-) + GTP(4-)  (cytosol)
   Genes: LIHHHGLC_00518 or LIHHHGLC_03464

15. adentylate kinase (GTP), EC 2.7.4.10, 2.7.4.4
   adenosine 5'-monophosphate(2-) + GTP(4-) <-> ADP(3-) + GDP(3-)  (cytosol)
   Genes: LIHHHGLC_00518

16. cytidylate kinase (CMP), EC 2.7.4.14, 2.7.4.25
   ATP(4-) + cytidine 5'-monophosphate(2-) <-> ADP(3-) + CDP(3-)  (cytosol)
   Genes: LIHHHGLC_01095

17. cytidylate kinase (dCMP), EC 2.7.4.13, 2.7.4.14, 2.7.4.25
   ATP(4-) + 2'-deoxycytosine 5'-monophosphate(2-) <-> ADP(3-) + dCDP(3-)  (cytosol)
   Genes: LIHHHGLC_01095

18. guanylate kinase (GMP:ATP), EC 2.7.4.8
   ATP(4-) + guanosine 5'-monophosphate(2-) <-> ADP(3-) + GDP(3-)  (cytosol)
   Genes: LIHHHGLC_04634

19. deoxyadenylate kinase, EC 2.7.4.11, 2.7.4.13, 2.7.4.3
   ATP(4-) + 2'-deoxyadenosine 5'-monophosphate(2-) <-> ADP(3-) + dADP(3-)  (cytosol)
   Genes: LIHHHGLC_00518

20. nucleoside-diphosphatase (GDP), EC 3.6.1.42, 3.6.1.5, 3.6.1.6
   GDP(3-) + water -> guanosine 5'-monophosphate(2-) + hydron + hydrogenphosphate  (cytosol)
   Genes: LIHHHGLC_01676 or LIHHHGLC_04603

21. 5'-nucleotidase (GMP), EC 3.1.3.5
   guanosine 5'-monophosphate(2-) + water -> guanosine + hydrogenphosphate  (cytosol)
   Genes: LIHHHGLC_03690 or LIHHHGLC_04342 or LIHHHGLC_00703

22. purine-nucleoside phosphorylase (Guanosine), EC 2.4.2.1, 2.4.2.15
   guanosine + hydrogenphosphate <-> guanine + alpha-D-ribose 1-phosphate(2-)  (cytosol)
   Genes: LIHHHGLC_05431

23. guanine phosphoribosyltransferase, EC 2.4.2.22, 2.4.2.7, 2.4.2.8
   guanine + 5-O-phosphonato-alpha-D-ribofuranosyl diphosphate(5-) -> guanosine 5'-monophosphate(2-) + diphosphate(3-)  (cytosol)
   Genes: LIHHHGLC_00123 or LIHHHGLC_00264

24. nicotinate-nucleotide adenylyltransferase, EC 2.7.7.1, 2.7.7.18
   ATP(4-) + hydron + nicotinate D-ribonucleotide(2-) <-> deamido-NAD(2-) + diphosphate(3-)  (cytosol)
   Genes: LIHHHGLC_00670

25. purine-nucleoside phosphorylase (Deoxyguanosine), EC 2.4.2.1, 2.4.2.4
   2'-deoxyguanosine + hydrogenphosphate <-> 2-deoxy-alpha-D-ribose 1-phosphate(2-) + guanine  (cytosol)
   Genes: LIHHHGLC_05431

26. thymidine phosphorylase, EC 2.4.2.2, 2.4.2.4
   hydrogenphosphate + thymidine <-> 2-deoxy-alpha-D-ribose 1-phosphate(2-) + thymine  (cytosol)
   Genes: LIHHHGLC_05429

27. purine-nucleoside phosphorylase (Deoxyinosine), EC 2.4.2.1, 2.4.2.4
   2'-deoxyinosine + hydrogenphosphate <-> 2-deoxy-alpha-D-ribose 1-phosphate(2-) + hypoxanthine  (cytosol)
   Genes: LIHHHGLC_05431

28. hypoxanthine phosphoribosyltransferase (Hypoxanthine), EC 2.4.2.8
   hypoxanthine + 5-O-phosphonato-alpha-D-ribofuranosyl diphosphate(5-) -> IMP(2-) + diphosphate(3-)  (cytosol)
   Genes: LIHHHGLC_00264 or LIHHHGLC_00123

29. 5'-nucleotidase (IMP), EC 3.1.3.5, 3.1.3.99
   water + IMP(2-) -> inosine + hydrogenphosphate  (cytosol)
   Genes: LIHHHGLC_03690 or LIHHHGLC_04342

30. purine-nucleoside phosphorylase (Inosine), EC 2.4.2.1, 2.4.2.15
   inosine + hydrogenphosphate <-> hypoxanthine + alpha-D-ribose 1-phosphate(2-)  (cytosol)
   Genes: LIHHHGLC_05431

31. hypoxanthine dehydrogenase, EC 1.17.1.4
   water + hypoxanthine + NAD(1-) -> hydron + NADH(2-) + 7H-xanthine  (cytosol)
   Genes: LIHHHGLC_03838 and LIHHHGLC_03839 and LIHHHGLC_03840

32. Adenosine deaminase, EC 3.5.4.4
   adenosine + water + hydron -> inosine + ammonium  (cytosol)
   Genes: LIHHHGLC_02412

33. insosine kinase, EC 2.7.1.73
   ATP(4-) + inosine -> ADP(3-) + hydron + IMP(2-)  (cytosol)
   Genes: LIHHHGLC_00521

34. Deoxyadenosine deaminase, EC 3.5.4.4
   2'-deoxyadenosine + water + hydron -> 2'-deoxyinosine + ammonium  (cytosol)
   Genes: LIHHHGLC_02412

35. adenine deaminase, EC 3.5.4.2
   adenine + water + hydron -> hypoxanthine + ammonium  (cytosol)
   Genes: LIHHHGLC_04707

36. cytidine deaminase, EC 3.5.4.5
   cytidine + water + hydron -> ammonium + uridine  (cytosol)
   Genes: LIHHHGLC_03107

37. pyrimidine-nucleoside phosphorylase (uracil), EC 2.4.2.2, 2.4.2.3
   hydrogenphosphate + uridine <-> alpha-D-ribose 1-phosphate(2-) + uracil  (cytosol)
   Genes: LIHHHGLC_04872

38. purine-nucleoside phosphorylase (Adenosine), EC 2.4.2.1
   adenosine + hydrogenphosphate <-> adenine + alpha-D-ribose 1-phosphate(2-)  (cytosol)
   Genes: LIHHHGLC_05431

39. adenine phosphoribosyltransferase, EC 2.4.2.7, 2.4.2.8
   adenine + 5-O-phosphonato-alpha-D-ribofuranosyl diphosphate(5-) -> adenosine 5'-monophosphate(2-) + diphosphate(3-)  (cytosol)
   Genes: LIHHHGLC_00513

40. 5'-nucleotidase (AMP), EC 3.1.3.5
   adenosine 5'-monophosphate(2-) + water -> adenosine + hydrogenphosphate  (cytosol)
   Genes: LIHHHGLC_03690 or LIHHHGLC_04342 or LIHHHGLC_00703

41. adenosine kinase, EC 2.7.1.20, 2.7.1.74
   adenosine + ATP(4-) -> ADP(3-) + adenosine 5'-monophosphate(2-) + hydron  (cytosol)
   Genes: LIHHHGLC_00518

42. AMP nucleosidase, EC 3.2.2.4
   adenosine 5'-monophosphate(2-) + water -> adenine + D-ribofuranose 5-phosphate(2-)  (cytosol)
   Genes: LIHHHGLC_02863

43. deoxycytidine deaminase, EC 3.5.4.5
   2'-deoxycytidine + water + hydron -> 2'-deoxyuridine + ammonium  (cytosol)
   Genes: LIHHHGLC_03107

44. deoxyuridine kinase (ATP:Deoxyuridine), EC 2.7.1.145, 2.7.1.21
   ATP(4-) + 2'-deoxyuridine -> ADP(3-) + dUMP(2-) + hydron  (cytosol)
   Genes: LIHHHGLC_01814

45. thymidylate synthase, EC 2.1.1.45
   dUMP(2-) + (6R)-5,10-methylenetetrahydrofolate(2-) -> dihydrofolate(2-) + dTMP(2-)  (cytosol)
   Genes: LIHHHGLC_03779

46. 5'-nucleotidase (dTMP), EC 3.1.3.35, 3.1.3.5, 3.1.3.89
   dTMP(2-) + water -> hydrogenphosphate + thymidine  (cytosol)
   Genes: LIHHHGLC_03690 or LIHHHGLC_05420 or LIHHHGLC_03249

47. thymidine kinase (ATP:thymidine), EC 2.7.1.145, 2.7.1.21
   ATP(4-) + thymidine -> ADP(3-) + dTMP(2-) + hydron  (cytosol)
   Genes: LIHHHGLC_01814

48. dCTP deaminase, EC 3.5.4.13
   dCTP(4-) + water + hydron -> dUTP(4-) + ammonium  (cytosol)
   Genes: LIHHHGLC_02946

49. dUTP diphosphatase, EC 3.6.1.-, 3.6.1.23, 3.6.1.9
   dUTP(4-) + water -> dUMP(2-) + hydron + diphosphate(3-)  (cytosol)
   Genes: LIHHHGLC_04626 or LIHHHGLC_03212

50. 5'-nucleotidase (dUMP), EC 3.1.3.5, 3.1.3.89
   dUMP(2-) + water -> 2'-deoxyuridine + hydrogenphosphate  (cytosol)
   Genes: LIHHHGLC_03690 or LIHHHGLC_05420 or LIHHHGLC_03249

51. Cytosine deaminase, EC 3.5.4.1
   cytosine + water + hydron -> ammonium + uracil  (cytosol)
   Genes: LIHHHGLC_00381

52. uracil phosphoribosyltransferase, EC 2.4.2.9
   5-O-phosphonato-alpha-D-ribofuranosyl diphosphate(5-) + uracil -> diphosphate(3-) + uridine 5'-monophosphate(2-)  (cytosol)
   Genes: LIHHHGLC_03443

53. 5'-nucleotidase (UMP), EC 3.1.3.5
   water + uridine 5'-monophosphate(2-) -> hydrogenphosphate + uridine  (cytosol)
   Genes: LIHHHGLC_03690 or LIHHHGLC_05420 or LIHHHGLC_00703

54. uridine kinase (GTP:Uridine), EC 2.7.1.48
   GTP(4-) + uridine -> GDP(3-) + hydron + uridine 5'-monophosphate(2-)  (cytosol)
   Genes: LIHHHGLC_02947

55. Pyruvate Kinase (Anaerobic, GTP forming), EC 2.7.1.40
   GDP(3-) + hydron + phosphonatoenolpyruvate -> GTP(4-) + pyruvate  (cytosol)
   Genes: LIHHHGLC_02651

56. Nucleoside triphosphate tripolyhydrolase
   GTP(4-) + water -> guanosine + triphosphate(4-)  (cytosol)
   Genes: LIHHHGLC_00158

57. guanosine kinase, EC 2.7.1.73
   ATP(4-) + guanosine -> ADP(3-) + guanosine 5'-monophosphate(2-) + hydron  (cytosol)
   Genes: LIHHHGLC_00521

58. dihydrouracil dehydrogenase (NAD), EC 1.3.1.1
   5,6-dihydrouracil + NAD(1-) <-> hydron + NADH(2-) + uracil  (cytosol)
   Genes: LIHHHGLC_03111 and LIHHHGLC_03110

59. 3-aminoacrylate hydrolase, EC 3.5.1.-
   (Z)-3-aminoacrylate + water + hydron -> 3-oxopropanoate + ammonium  (cytosol)
   Genes: LIHHHGLC_01346

60. malonic semialdehyde reductase, EC 1.1.1.-, 1.1.1.298
   hydron + 3-oxopropanoate + NADPH(4-) -> 3-hydroxypropionate + NADP(3-)  (cytosol)
   Genes: LIHHHGLC_01345 or LIHHHGLC_01958

61. Pyruvate Kinase (Anaerobic, CTP forming), EC 2.7.1.40
   CDP(3-) + hydron + phosphonatoenolpyruvate -> CTP(4-) + pyruvate  (cytosol)
   Genes: LIHHHGLC_02651

62. Nucleoside triphosphate pyrophosphorylase (ctp), EC 3.6.1.65, 3.6.1.8, 3.6.1.9
   CTP(4-) + water -> cytidine 5'-monophosphate(2-) + hydron + diphosphate(3-)  (cytosol)
   Genes: LIHHHGLC_02551 or LIHHHGLC_03732

63. 5'-nucleotidase (CMP), EC 3.1.3.5, 3.1.3.91
   cytidine 5'-monophosphate(2-) + water -> cytidine + hydrogenphosphate  (cytosol)
   Genes: LIHHHGLC_03690 or LIHHHGLC_00703

64. cytidine kinase (ATP), EC 2.7.1.213, 2.7.1.48
   ATP(4-) + cytidine -> ADP(3-) + cytidine 5'-monophosphate(2-) + hydron  (cytosol)
   Genes: LIHHHGLC_02947

65. CMP nucleosidase, EC 3.2.2.10
   cytidine 5'-monophosphate(2-) + water -> cytosine + D-ribofuranose 5-phosphate(2-)  (cytosol)

66. Ap4A synthetase, EC 2.7.7
   2 ATP(4-) + hydron -> P(1),P(4)-bis(5'-adenosyl) tetraphosphate(4-) + diphosphate(3-)  (cytosol)
   Genes: LIHHHGLC_05197

67. Ap4A hydrolase, EC 3.6.1.41
   P(1),P(4)-bis(5'-adenosyl) tetraphosphate(4-) + water -> 2 ADP(3-) + 2 hydron  (cytosol)
   Genes: LIHHHGLC_00051

68. Pyruvate Kinase (Anaerobic, UTP forming), EC 2.7.1.40
   hydron + phosphonatoenolpyruvate + UDP(3-) -> pyruvate + UTP(4-)  (cytosol)
   Genes: LIHHHGLC_02651

69. Nucleoside triphosphate pyrophosphorylase (utp), EC 3.6.1.8, 3.6.1.9
   water + UTP(4-) -> hydron + diphosphate(3-) + uridine 5'-monophosphate(2-)  (cytosol)
   Genes: LIHHHGLC_03732 or LIHHHGLC_04211

70. Pyruvate Kinase (Anaerobic, dTTP forming)
   dTDP(3-) + hydron + phosphonatoenolpyruvate -> dTTP(4-) + pyruvate  (cytosol)
   Genes: LIHHHGLC_02651

71. Nucleoside triphosphate pyrophosphorylase (dttp), EC 3.6.1.19, 3.6.1.9
   dTTP(4-) + water -> dTMP(2-) + hydron + diphosphate(3-)  (cytosol)
   Genes: LIHHHGLC_03732 or LIHHHGLC_03212 or LIHHHGLC_04211

72. pyrimidine oxygenase
   hydron + NADH(2-) + dioxygen + uracil -> NAD(1-) + ureidoperacrylic acid  (cytosol)
   Genes: LIHHHGLC_01344 and LIHHHGLC_01349

73. xanthine dehydrogenase, EC 1.17.1.4
   water + NAD(1-) + 7H-xanthine -> hydron + NADH(2-) + 7H-purine-2,6,8-triol  (cytosol)
   Genes: LIHHHGLC_03838 and LIHHHGLC_03839 and LIHHHGLC_03840

74. dATP amine hydrolysis (spontaneous)
   dATP(4-) + water + hydron -> dITP(4-) + ammonium  (cytosol)
   Genes: none (spontaneous)

75. Nucleoside triphosphate pyrophosphorylase (ditp), EC 3.6.1.-, 3.6.1.66
   dITP(4-) + water -> 2'-deoxyinosine 5'-phosphate(2-) + hydron + diphosphate(3-)  (cytosol)
   Genes: LIHHHGLC_03927

76. 5'-nucleotidase (dIMP)
   2'-deoxyinosine 5'-phosphate(2-) + water -> 2'-deoxyinosine + hydrogenphosphate  (cytosol)
   Genes: LIHHHGLC_03690 or LIHHHGLC_03249 or LIHHHGLC_04342

77. ATP amine hydrolysis (spontaneous), EC 3.5.4.17, 3.5.4.18
   ATP(4-) + water + hydron -> ITP(4-) + ammonium  (cytosol)
   Genes: none (spontaneous)

78. nucleoside-triphosphatase (ITP), EC 3.6.1, 3.6.1.5
   water + ITP(4-) -> hydron + IDP(3-) + hydrogenphosphate  (cytosol)
   Genes: LIHHHGLC_05229 or LIHHHGLC_05441

79. GTP amine hydrolysis (spontaneous)
   GTP(4-) + water + hydron -> ammonium + XTP(4-)  (cytosol)
   Genes: none (spontaneous)

80. nucleoside-triphosphatase (XTP), EC 3.6.1
   water + XTP(4-) -> hydron + hydrogenphosphate + XDP(3-)  (cytosol)
   Genes: LIHHHGLC_05441

81. carbamate deaminase, EC 3.5.1.110, 4.2.1.104
   carbamate + 2 hydron -> carbon dioxide + ammonium  (cytosol)
   Genes: none (spontaneous)

82. nucleoside-triphosphatase (dITP)
   dITP(4-) + water -> 2'-deoxyinosine 5'-diphosphate(3-) + hydron + hydrogenphosphate  (cytosol)
   Genes: LIHHHGLC_05441

83. peroxyaminoacrylate reductase
   NADH(2-) + (Z)-3-aminoperacrylic acid -> (Z)-3-aminoacrylate + water + NAD(1-)  (cytosol)
   Genes: LIHHHGLC_01347

84. peroxyureidoacrylate hydrolase, EC 3.5.1.110
   water + ureidoperacrylic acid -> carbamate + hydron + (Z)-3-aminoperacrylic acid  (cytosol)
   Genes: LIHHHGLC_01348

85. nucleoside-triphosphatase (CTP), EC 3.6.1.15, 3.6.1.5
   CTP(4-) + water -> CDP(3-) + hydron + hydrogenphosphate  (cytosol)
   Genes: LIHHHGLC_05229

86. nucleoside-diphosphatase (CDP), EC 3.6.1.5, 3.6.1.6
   CDP(3-) + water -> cytidine 5'-monophosphate(2-) + hydron + hydrogenphosphate  (cytosol)
   Genes: LIHHHGLC_04603

87. nucleoside-triphosphatase (GTP), EC 3.6.1.15, 3.6.1.5, 3.6.5.1
   GTP(4-) + water -> GDP(3-) + hydron + hydrogenphosphate  (cytosol)
   Genes: LIHHHGLC_05229 or LIHHHGLC_05398 or LIHHHGLC_03674 or LIHHHGLC_03887 or LIHHHGLC_03138 or LIHHHGLC_04576 or LIHHHGLC_05241

88. diguanylate cyclase
   2 GTP(4-) -> c-di-GMP(2-) + 2 diphosphate(3-)  (cytosol)
   Genes: LIHHHGLC_02193 or LIHHHGLC_02589 or LIHHHGLC_01962 or LIHHHGLC_01364 or LIHHHGLC_02012 or (LIHHHGLC_02948 and LIHHHGLC_02949 and LIHHHGLC_00426 and LIHHHGLC_02778)

89. purine-nucleoside phosphorylase (Xanthosine), EC 2.4.2.-, 2.4.2.1
   hydrogenphosphate + xanthosine <-> alpha-D-ribose 1-phosphate(2-) + 7H-xanthine  (cytosol)
   Genes: GAP

90. xanthine phosphoribosyltransferase, EC 2.4.2.22, 2.4.2.8
   5-O-phosphonato-alpha-D-ribofuranosyl diphosphate(5-) + 7H-xanthine -> diphosphate(3-) + 5'-xanthylate(2-)  (cytosol)
   Genes: LIHHHGLC_00264

91. 5'-nucleotidase (XMP), EC 3.1.3.5
   water + 5'-xanthylate(2-) -> hydrogenphosphate + xanthosine  (cytosol)
   Genes: LIHHHGLC_03690

92. Xanthosine hydrolase, EC 3.2.2.1
   water + xanthosine -> D-ribofuranose + 7H-xanthine  (cytosol)
   Genes: LIHHHGLC_00029

93. Inosine hydrolase, EC 3.2.2.1, 3.2.2.2, 3.2.2.8
   water + inosine -> hypoxanthine + D-ribofuranose  (cytosol)
   Genes: LIHHHGLC_00029

94. Nucleoside triphosphate pyrophosphorylase (dctp), EC 3.6.1.12, 3.6.1.65, 3.6.1.9
   dCTP(4-) + water -> 2'-deoxycytosine 5'-monophosphate(2-) + hydron + diphosphate(3-)  (cytosol)
   Genes: LIHHHGLC_03212 or LIHHHGLC_03732 or LIHHHGLC_02551

95. 5'-nucleotidase (dCMP), EC 3.1.3.5, 3.1.3.89
   2'-deoxycytosine 5'-monophosphate(2-) + water -> 2'-deoxycytidine + hydrogenphosphate  (cytosol)
   Genes: LIHHHGLC_03690 or LIHHHGLC_03249

96. nucleoside-diphosphatase (UDP), EC 3.1.3.2, 3.6.1.5, 3.6.1.6
   water + UDP(3-) -> hydron + hydrogenphosphate + uridine 5'-monophosphate(2-)  (cytosol)
   Genes: LIHHHGLC_04603

97. Nucleoside triphosphate pyrophosphorylase (datp), EC 3.6.1.19, 3.6.1.9
   dATP(4-) + water -> 2'-deoxyadenosine 5'-monophosphate(2-) + hydron + diphosphate(3-)  (cytosol)
   Genes: LIHHHGLC_02662 or LIHHHGLC_03732

98. 5'-nucleotidase (dAMP), EC 3.1.3.5, 3.1.3.89
   2'-deoxyadenosine 5'-monophosphate(2-) + water -> 2'-deoxyadenosine + hydrogenphosphate  (cytosol)
   Genes: LIHHHGLC_03690 or LIHHHGLC_03249

99. Nucleoside triphosphate pyrophosphorylase (dgtp), EC 3.6.1.-, 3.6.1.19, 3.6.1.9
   dGTP(4-) + water -> 2'-deoxyguanosine 5'-monophosphate(2-) + hydron + diphosphate(3-)  (cytosol)
   Genes: LIHHHGLC_00099 or LIHHHGLC_03732

100. 5'-nucleotidase (dGMP), EC 3.1.3.5, 3.1.3.89
   2'-deoxyguanosine 5'-monophosphate(2-) + water -> 2'-deoxyguanosine + hydrogenphosphate  (cytosol)
   Genes: LIHHHGLC_03690 or LIHHHGLC_03249 or LIHHHGLC_04342

101. Nucleoside triphosphate tripolyhydrolase, EC 3.1.5.1
   dGTP(4-) + water -> 2'-deoxyguanosine + triphosphate(4-)  (cytosol)
   Genes: LIHHHGLC_00158

102. Nucleoside triphosphate pyrophosphorylase (atp), EC 3.6.1.8, 3.6.1.9
   ATP(4-) + water -> adenosine 5'-monophosphate(2-) + hydron + diphosphate(3-)  (cytosol)
   Genes: LIHHHGLC_03732 or LIHHHGLC_01090

103. adenylate cyclase, EC 4.6.1.1
   ATP(4-) -> 3',5'-cyclic AMP(1-) + diphosphate(3-)  (cytosol)
   Genes: LIHHHGLC_04847

104. 3',5'-cyclic-nucleotide phosphodiesterase, EC 3.1.4.17, 3.1.4.53
   3',5'-cyclic AMP(1-) + water -> adenosine 5'-monophosphate(2-) + hydron  (cytosol)
   Genes: LIHHHGLC_02013 or LIHHHGLC_04006

105. Gp4G hydrolase
   P(1),P(4)-bis(5'-guanosyl) tetraphosphate(4-) + water -> 2 GDP(3-) + 2 hydron  (cytosol)
   Genes: LIHHHGLC_00051

106. nucleoside-triphosphatase (GTP) (periplasm), EC 3.6.1.15, 3.6.1.5, 3.6.5.1
   GTP(4-) + water -> GDP(3-) + hydron + hydrogenphosphate  (periplasm)
   Genes: LIHHHGLC_01231

107. 5'-nucleotidase (dGMP), EC 3.1.3.5, 3.1.3.89
   2'-deoxyguanosine 5'-monophosphate(2-) + water -> 2'-deoxyguanosine + hydrogenphosphate  (periplasm)
   Genes: LIHHHGLC_05119 or LIHHHGLC_00525

108. 2',3'-cyclic-nucleotide phosphodiesterase (UMP) (periplasm), EC 3.1.4.16
   2',3'-cyclic UMP(1-) + water -> 3'-UMP(2-) + hydron  (periplasm)
   Genes: LIHHHGLC_05282

109. 3'-nucleotidase (UMP) (periplasm), EC 3.1.3.6
   3'-UMP(2-) + water -> hydrogenphosphate + uridine  (periplasm)
   Genes: LIHHHGLC_05282 or LIHHHGLC_00424

110. 2',3'-cyclic-nucleotide phosphodiesterase (CMP) (periplasm), EC 3.1.4.16
   2',3'-cyclic CMP(1-) + water -> 3'-CMP(2-) + hydron  (periplasm)
   Genes: LIHHHGLC_05282

111. 3'-nucleotidase (CMP) (periplasm), EC 3.1.3.6
   3'-CMP(2-) + water -> cytidine + hydrogenphosphate  (periplasm)
   Genes: LIHHHGLC_05282 or LIHHHGLC_00424 or LIHHHGLC_00424

112. 2',3'-cyclic-nucleotide phosphodiesterase (GMP) (periplasm), EC 3.1.4.16
   2',3'-cyclic GMP(1-) + water -> guanosine 3'-monophosphate(2-) + hydron  (periplasm)
   Genes: LIHHHGLC_05282

113. 3'-nucleotidase (GMP) (periplasm), EC 3.1.3.6
   guanosine 3'-monophosphate(2-) + water -> guanosine + hydrogenphosphate  (periplasm)
   Genes: LIHHHGLC_05282 or LIHHHGLC_00424

114. 5'-nucleotidase (XMP), EC 3.1.3.5
   water + 5'-xanthylate(2-) -> hydrogenphosphate + xanthosine  (periplasm)
   Genes: LIHHHGLC_05119 or LIHHHGLC_00525

115. 5'-nucleotidase (dUMP), EC 3.1.3.5, 3.1.3.89
   dUMP(2-) + water -> 2'-deoxyuridine + hydrogenphosphate  (periplasm)
   Genes: LIHHHGLC_00525 or LIHHHGLC_05119

116. 5'-nucleotidase (UMP), EC 3.1.3.5
   water + uridine 5'-monophosphate(2-) -> hydrogenphosphate + uridine  (periplasm)
   Genes: LIHHHGLC_05119 or LIHHHGLC_00525 or LIHHHGLC_00424

117. 5'-nucleotidase (dCMP), EC 3.1.3.5, 3.1.3.89
   2'-deoxycytosine 5'-monophosphate(2-) + water -> 2'-deoxycytidine + hydrogenphosphate  (periplasm)
   Genes: LIHHHGLC_00525 or LIHHHGLC_05119

118. 5'-nucleotidase (CMP), EC 3.1.3.5, 3.1.3.91
   cytidine 5'-monophosphate(2-) + water -> cytidine + hydrogenphosphate  (periplasm)
   Genes: LIHHHGLC_00525 or LIHHHGLC_05119 or LIHHHGLC_00424

119. 5'-nucleotidase (dTMP), EC 3.1.3.35, 3.1.3.5, 3.1.3.89
   dTMP(2-) + water -> hydrogenphosphate + thymidine  (periplasm)
   Genes: LIHHHGLC_05119 or LIHHHGLC_00525

120. 5'-nucleotidase (dAMP), EC 3.1.3.5, 3.1.3.89
   2'-deoxyadenosine 5'-monophosphate(2-) + water -> 2'-deoxyadenosine + hydrogenphosphate  (periplasm)
   Genes: LIHHHGLC_00525 or LIHHHGLC_05119

121. 5'-nucleotidase (AMP), EC 3.1.3.5
   adenosine 5'-monophosphate(2-) + water -> adenosine + hydrogenphosphate  (periplasm)
   Genes: LIHHHGLC_00525 or LIHHHGLC_05119 or LIHHHGLC_00424

122. 5'-nucleotidase (GMP), EC 3.1.3.5
   guanosine 5'-monophosphate(2-) + water -> guanosine + hydrogenphosphate  (periplasm)
   Genes: LIHHHGLC_00525 or LIHHHGLC_05119 or LIHHHGLC_00424

123. 5'-nucleotidase (dIMP) (periplasm)
   2'-deoxyinosine 5'-phosphate(2-) + water -> 2'-deoxyinosine + hydrogenphosphate  (periplasm)
   Genes: LIHHHGLC_00525 or LIHHHGLC_05119

124. 2',3'-cyclic-nucleotide phosphodiesterase (AMP) (periplasm), EC 3.1.4.16
   2',3'-cyclic AMP(1-) + water -> 3'-AMP(2-) + hydron  (periplasm)
   Genes: LIHHHGLC_05282

125. 3'-nucleotidase (AMP) (periplasm), EC 3.1.3.6
   3'-AMP(2-) + water -> adenosine + hydrogenphosphate  (periplasm)
   Genes: LIHHHGLC_05282 or LIHHHGLC_00424

126. 5'-nucleotidase (IMP), EC 3.1.3.5, 3.1.3.99
   water + IMP(2-) -> inosine + hydrogenphosphate  (periplasm)
   Genes: LIHHHGLC_00525 or LIHHHGLC_05119

127. 3',5'-cyclic-nucleotide phosphodiesterase, EC 3.1.4.17, 3.1.4.35
   3',5'-cyclic GMP(1-) + water -> guanosine 5'-monophosphate(2-) + hydron  (cytosol)
   Genes: LIHHHGLC_02013

128. linear diguanylate phosphodiesterase
   pGpG(3-) + water -> 2 guanosine 5'-monophosphate(2-) + hydron  (cytosol)
   Genes: LIHHHGLC_02262

Genes: LIHHHGLC_00264, LIHHHGLC_00123, LIHHHGLC_00518, LIHHHGLC_03464, LIHHHGLC_04872, LIHHHGLC_01676, LIHHHGLC_04603, LIHHHGLC_05429, LIHHHGLC_00099, LIHHHGLC_03732, LIHHHGLC_02947, LIHHHGLC_00158, LIHHHGLC_05431, LIHHHGLC_03779, LIHHHGLC_01814, LIHHHGLC_00521, LIHHHGLC_03690, LIHHHGLC_05420, LIHHHGLC_00703, LIHHHGLC_03249, LIHHHGLC_01095, LIHHHGLC_00167, LIHHHGLC_03443, LIHHHGLC_04342, LIHHHGLC_00513, LIHHHGLC_02412, LIHHHGLC_04707, LIHHHGLC_04634, LIHHHGLC_01553, LIHHHGLC_02863, LIHHHGLC_03212, LIHHHGLC_02551, LIHHHGLC_01090, LIHHHGLC_04211, LIHHHGLC_03107, LIHHHGLC_02946, LIHHHGLC_00381, LIHHHGLC_00670, LIHHHGLC_00051, LIHHHGLC_04847, LIHHHGLC_05229, LIHHHGLC_05398, LIHHHGLC_03674, LIHHHGLC_03887, LIHHHGLC_03138, LIHHHGLC_04576, LIHHHGLC_05241, LIHHHGLC_01231, LIHHHGLC_05119, LIHHHGLC_00525, LIHHHGLC_05282, LIHHHGLC_00424, LIHHHGLC_03927, LIHHHGLC_00029, LIHHHGLC_02662, LIHHHGLC_03838, LIHHHGLC_03839, LIHHHGLC_03840, LIHHHGLC_04626, LIHHHGLC_02013, LIHHHGLC_04006, LIHHHGLC_05441, LIHHHGLC_03111, LIHHHGLC_03110, LIHHHGLC_02193, LIHHHGLC_02589, LIHHHGLC_01962, LIHHHGLC_01364, LIHHHGLC_02012, LIHHHGLC_02948, LIHHHGLC_02949, LIHHHGLC_00426, LIHHHGLC_02778, LIHHHGLC_01346, LIHHHGLC_02262, LIHHHGLC_01345, LIHHHGLC_01958, LIHHHGLC_02651, LIHHHGLC_01348, LIHHHGLC_05197, LIHHHGLC_01347, LIHHHGLC_01344, LIHHHGLC_01349, GAP